# De Novo Triacylglycerol Biosynthesis TG(14:0/16:0/22:0) (SMP0072753, PW073769)

Organism: Bos taurus
Category: Metabolic

## Description
A triglyceride (TG, triacylglycerol, TAG, or triacylglyceride) is an ester derived from glycerol and three fatty acids. Triglycerides are the main constituents of body fat in humans and other animals, as well as vegetable fat. They are also present in the blood to enable the bidirectional transference of adipose fat and blood glucose from the liver, and are a major component of human skin oils (Wikipedia). De novo biosynthesis of triglycerides is also known as the phosphatidic acid pathway, and it is mainly associated with the liver and adipose tissue. All membrane-localized enzymes are coloured dark green in the image. First, dihydroxyacetone phosphate (or glycerone phosphate) from glycolysis is used by the cytosolic enzyme glycerol-3-phosphate dehydrogenase [NAD(+)] to synthesize sn-glycerol 3-phosphate. Second, the mitochondrial outer membrane enzyme glycerol-3-phosphate acyltransferase esterifies an acyl-group to the sn-1 position of sn-glycerol 3-phosphate to form 1-acyl-sn-glycerol 3-phosphate (lysophosphatidic acid or LPA). The next three steps are localized to the endoplasmic reticulum membrane. The enzyme 1-acyl-sn-glycerol-3-phosphate acyltransferase converts LPA into phosphatidic acid (1,2-diacyl-sn-glycerol 3-phosphate) by esterifying an acyl-group to the sn-2 position of the glycerol backbone. Next, magnesium-dependent phosphatidate phosphatase catalyzes the conversion of phosphatidic acid into diacylglycerol. Last, the enzyme diacylglycerol O-acyltransferase synthesizes triacylglycerol from diacylglycerol and a fatty acyl-CoA.

## Reactions and transport
1. NADH + Dihydroxyacetone phosphate + Hydrogen Ion => NAD + Glycerol 3-phosphate; catalyst: Glycerol-3-phosphate dehydrogenase [NAD(+)], cytoplasmic (GPD1)
2. Tetradecanoyl-CoA + Glycerol 3-phosphate => Coenzyme A + LPA(14:0/0:0); catalyst: Dihydroxyacetone phosphate acyltransferase (GNPAT)
3. Transport: LPA(14:0/0:0) [Mitochondrial Outer Membrane] => LPA(14:0/0:0) [Endoplasmic Reticulum Membrane]
4. Palmityl-CoA + LPA(14:0/0:0) => Coenzyme A + PA(14:0/16:0); catalyst: 1-acyl-sn-glycerol-3-phosphate acyltransferase alpha (AGPAT1)
5. Water + PA(14:0/16:0) => DG(14:0/16:0/0:0) + Phosphate; catalyst: Lipin 1 (LPIN1)
6. Docosanoyl-CoA + DG(14:0/16:0/0:0) => Coenzyme A + TG(14:0/16:0/22:0); catalyst: Diacylglycerol O-acyltransferase 1 (DGAT1)

## Linked pathways
Glycolysis via Dihydroxyacetone phosphate

## Proteins
Glycerol-3-phosphate dehydrogenase [NAD(+)], cytoplasmic (GPD1, Q5EA88); Dihydroxyacetone phosphate acyltransferase (GNPAT, A4IF87); Lipin 1 (LPIN1, E1BPE8); Diacylglycerol O-acyltransferase 1 (DGAT1, Q8MK44); 1-acyl-sn-glycerol-3-phosphate acyltransferase alpha (AGPAT1, Q95JH2)

## Metabolites
Coenzyme A; DG(14:0/16:0/0:0); Dihydroxyacetone phosphate; Docosanoyl-CoA; Glycerol 3-phosphate; Hydrogen Ion; LPA(14:0/0:0); NAD; NADH; PA(14:0/16:0); Palmityl-CoA; Phosphate; TG(14:0/16:0/22:0); Tetradecanoyl-CoA; Water